One subsystem of 1235829.3 (emmamglass/PATHGENN), a genome-scale metabolic model of Streptococcus pyogenes A20: 4 reactions and 4 genes.
The model file names no subsystems; reactions are grouped by the subsystem or pathway that their identifiers have in BiGG, VMH, KEGG or MetaCyc, so a group may be only a fragment of its pathway.
The model names genes by KEGG entries, such as spy:SPy_1239. These are probably homologs, not this organism's own genes.

reaction | equation | compartment | EC | gene rule | PMID
Cytosol Aminopeptidase | R-S-Cysteinylglycine + H2O <=> R-S-Alanine + Glycine | cytosol | 3.4.11.1, 3.4.11.2, 3.4.11.23 | spy:SPy_1239 | -
L-cysteinylglycine dipeptidase | Cys-Gly + H2O <=> Glycine + L-Cysteine | cytosol | 3.4.11.1, 3.4.11.2, 3.4.11.23 | spy:SPy_1239 | -
Glutathione Reductase (Nadph) | Oxidized glutathione + NADPH + H+ <=> NADP + 2 GSH | cytosol | 1.6.4.2, 1.8.1.7 | spy:SPy_0813 | -
GLUTATHIONE PEROXIDASE 6 | H2O2 + 2 GSH => 2 H2O + Oxidized glutathione | cytosol | 1.11.1.9 | spy:SPy_0605 or hdn:Hden_1961 | -

Genes: spy:SPy_0813, spy:SPy_0605, hdn:Hden_1961, spy:SPy_1239

Subsystem: Glutathione metabolism